Citrate cycle (TCA cycle) in an organism or community that the file does not name
Subsystem of acAMD-5 (celawson87/reverseEcology), a genome-scale metabolic model of an organism or community that the file does not name. It holds 10 reactions and 8 genes.
The model file names no subsystems; reactions are grouped by the subsystem or pathway that their identifiers have in BiGG, VMH, KEGG or MetaCyc, so a group may be only a fragment of its pathway.

1. Isocitrate:NADP+ oxidoreductase (decarboxylating), EC 1.1.1.42
   NADP + Isocitrate <-> NADPH + H+ + Oxalosuccinate  (cytosol)
   Genes: acAMD-5_CDS_1743

2. Oxalosuccinate:NADP+ oxidoreductase (decarboxylating), EC 1.1.1.42, 4.1.1.-
   H+ + Oxalosuccinate -> CO2 + 2-Oxoglutarate  (cytosol)
   Genes: acAMD-5_CDS_1743

3. 2-Oxoglutarate:Thiamin diphosphate 2-oxidoreductase(decarboxylating, EC 1.2.4.2
   2-Oxoglutarate + TPP + H+ -> CO2 + 3-Carboxy-1-hydroxypropyl-ThPP  (cytosol)
   Genes: acAMD-5_CDS_1296

4. 3-Carboxy-1-hydroxypropyl-ThPP:lipoamde, EC 1.2.4.2
   Lipoamide + 3-Carboxy-1-hydroxypropyl-ThPP <-> TPP + S-Succinyldihydrolipoamide  (cytosol)
   Genes: acAMD-5_CDS_1296

5. (S)-malate:NAD+ oxidoreductase, EC 1.1.1.299, 1.1.1.37
   NAD + L-Malate <-> NADH + Oxaloacetate + H+  (cytosol)
   Genes: acAMD-5_CDS_1744

6. Citrate oxaloacetate-lyase ((pro-3S)-CH2COO- -> acetyl-CoA), EC 2.3.3.1, 2.3.3.16, 2.3.3.3
   H2O + Acetyl-CoA + Oxaloacetate -> CoA + H+ + Citrate  (cytosol)
   Genes: acAMD-5_CDS_1854

7. citrate hydro-lyase, EC 4.2.1.3, 4.2.1.4
   Citrate <-> H2O + cis-Aconitate  (cytosol)
   Genes: unknown gene and acAMD-5_CDS_2281

8. isocitrate hydro-lyase, EC 4.2.1.3
   Isocitrate <-> H2O + cis-Aconitate  (cytosol)
   Genes: unknown gene and acAMD-5_CDS_2281

9. (S)-Malate hydro-lyase, EC 4.2.1.2
   L-Malate <-> H2O + Fumarate  (cytosol)
   Genes: acAMD-5_CDS_1902

10. Succinate:CoA ligase (ADP-forming), EC 6.2.1.5
   ATP + CoA + Succinate <-> ADP + Phosphate + Succinyl-CoA  (cytosol)
   Genes: acAMD-5_CDS_1751 and acAMD-5_CDS_1750

Genes: acAMD-5_CDS_1743, acAMD-5_CDS_1744, acAMD-5_CDS_2281, acAMD-5_CDS_1296, acAMD-5_CDS_1902, acAMD-5_CDS_1854, acAMD-5_CDS_1751, acAMD-5_CDS_1750